A KEGG organism pathway
Organism: Streptomyces finlayi (Prokaryotes > Bacteria > Actinomycetota > Streptomyces) (part 8 of 8)
Derived from the reference map by orthology, which does not show that the pathway is active here.

Further reactions
Cys-Gly <=> Glycine + L-Cysteine. Cys-Gly + H2O <=> L-Cysteine + Glycine (R00899, EC 3.4.11.1, 3.4.11.2). Catalysed by leucyl aminopeptidase: F0344_27515; aminopeptidase N: pepN (F0344_24735), pepN (F0344_24775), pepN (F0344_28385).
Glutathione <=> (5-L-Glutamyl)-L-amino acid. Glutathione + L-Amino acid <=> Cys-Gly + (5-L-Glutamyl)-L-amino acid (R01262, EC 2.3.2.2). Catalysed by gamma-glutamyltranspeptidase / glutathione hydrolase: ggt.
R-S-Glutathione <=> R-S-Cysteinylglycine. R-S-Glutathione + H2O <=> R-S-Cysteinylglycine + L-Glutamate (R03916, EC 2.3.2.2). Catalysed by gamma-glutamyltranspeptidase / glutathione hydrolase: ggt.
R-S-Cysteinylglycine <=> S-Substituted L-cysteine. R-S-Cysteinylglycine + H2O <=> S-Substituted L-cysteine + Glycine (R04951, EC 3.4.11.1, 3.4.11.2). Catalysed by leucyl aminopeptidase: F0344_27515; aminopeptidase N: pepN.
Glutathione disulfide <=> Glutathione. Hydrogen peroxide + 2 Glutathione <=> Glutathione disulfide + 2 H2O (R00274, EC 1.11.1.9). Catalysed by glutathione peroxidase: F0344_32180.
L-Fuculose 1-phosphate <=> Glycerone phosphate. L-Fuculose 1-phosphate <=> Glycerone phosphate + (S)-Lactaldehyde (R02262, EC 4.1.2.17). Catalysed by L-fuculose-phosphate aldolase: F0344_29115.
L-Fucose <=> L-Fucono-1,5-lactone. L-Fucose + NAD+ <=> L-Fucono-1,5-lactone + NADH + H+ (R08926, EC 1.1.1.122). Catalysed by D-threo-aldose 1-dehydrogenase: F0344_02200.
L-Fucono-1,5-lactone <=> L-Fuconate. L-Fucono-1,5-lactone + H2O <=> L-Fuconate (R10689, EC 3.1.1.120). Catalysed by L-fucono-1,5-lactonase: F0344_02190.
Nitroalkane <=> Nitrite. Ethylnitronate + Oxygen + Reduced FMN <=> Acetaldehyde + Nitrite + FMN + H2O (R00025, EC 1.13.12.16). Catalysed by nitronate monooxygenase: F0344_25250.
Peptide <=> L-Proline. Peptide + H2O <=> L-Proline + Peptide (R00135, EC 3.4.11.5). Catalysed by proline iminopeptidase: pip (F0344_15040).
4-Hydroxy-2-oxoglutarate <=> Glyoxylate. 4-Hydroxy-2-oxoglutarate <=> Pyruvate + Glyoxylate (R00470, EC 4.1.3.42). Catalysed by 2-dehydro-3-deoxyphosphogluconate aldolase / (4S)-4-hydroxy-2-oxoglutarate aldolase: eda.
L-Asparagine <=> L-Aspartate. L-Asparagine + H2O <=> L-Aspartate + Ammonia (R00485, EC 3.5.1.1). Catalysed by L-asparaginase: F0344_07305.
ITP <=> IMP. ITP + H2O <=> IMP + Diphosphate (R00720, EC 3.6.1.66). Catalysed by XTP/dITP diphosphohydrolase: rdgB.
ITP <=> IDP. ATP + IDP <=> ADP + ITP (R00722, EC 2.7.4.6). Catalysed by nucleoside-diphosphate kinase: F0344_07495, F0344_24920.
Ethanol <=> Acetaldehyde. Ethanol + NADP+ <=> Acetaldehyde + NADPH + H+ (R00746, EC 1.1.1.2). Catalysed by alcohol dehydrogenase (NADP+): F0344_00390.
Ethanol <=> Acetaldehyde. Ethanol + NAD+ <=> Acetaldehyde + NADH + H+ (R00754, EC 1.1.1.1). Catalysed by S-(hydroxymethyl)glutathione dehydrogenase / alcohol dehydrogenase: F0344_26870, F0344_29885; alcohol dehydrogenase, propanol-preferring: adhP.
Dolichyl phosphate D-mannose <=> GDP-mannose + Dolichyl phosphate. GDP-mannose + Dolichyl phosphate <=> GDP + Dolichyl phosphate D-mannose (R01009, EC 2.4.1.83). Catalysed by dolichol-phosphate mannosyltransferase: F0344_31370.
D-Ribose <=> D-Ribose 5-phosphate. ATP + D-Ribose <=> ADP + D-Ribose 5-phosphate (R01051, EC 2.7.1.15). Catalysed by ribokinase: F0344_03385, rbsK (F0344_28240).
Histamine <=> L-Histidine. L-Histidine <=> Histamine + CO2 (R01167, EC 4.1.1.22). Catalysed by histidine decarboxylase: F0344_09625.
Butanal <=> Butanoyl-CoA. Butanal + CoA + NAD+ <=> Butanoyl-CoA + NADH + H+ (R01172, EC 1.2.1.10). Catalysed by acetaldehyde dehydrogenase: F0344_13460.
5-Methylcytosine <=> Thymine. 5-Methylcytosine + H2O <=> Thymine + Ammonia (R01411, EC 3.5.4.1). Catalysed by cytosine/creatinine deaminase: F0344_14110.
1,4-beta-D-Xylan <=> D-Xylose. D-Xylose + 1,4-beta-D-Xylan <=> 1,4-beta-D-Xylan + H2O (R01433, EC 3.2.1.37). Catalysed by xylan 1,4-beta-xylosidase: F0344_00510.
D-Xylose <=> D-Xylulose (R01432, EC 5.3.1.5). Catalysed by xylose isomerase: xylA.
D-Xylose <=> Xylitol. Xylitol + Oxygen <=> D-Xylose + Hydrogen peroxide (R07152, EC 1.1.3.41). Catalysed by alditol oxidase: F0344_31815.
Cob(I)alamin <=> Cobamide coenzyme. ATP + Cob(I)alamin <=> Triphosphate + Cobamide coenzyme (R01492, EC 2.5.1.17). Catalysed by cob(I)alamin adenosyltransferase: F0344_09890; cob(I)alamin adenosyltransferase: cobO.
Deoxycytidine <=> dCMP. dCMP + H2O <=> Deoxycytidine + Orthophosphate (R01664, EC 3.1.3.5). Catalysed by 5'-nucleotidase: F0344_15935; 5'-nucleotidase: F0344_23185.
Pyridoxal <=> Pyridoxine. Pyridoxine + NADP+ <=> Pyridoxal + NADPH + H+ (R01708, EC 1.1.1.65). Catalysed by pyridoxine 4-dehydrogenase: F0344_05770, F0344_16050.
Pyridoxal <=> Pyridoxamine. Pyridoxamine + H2O + Oxygen <=> Pyridoxal + Ammonia + Hydrogen peroxide (R01710, EC 1.4.3.5). Catalysed by pyridoxamine 5'-phosphate oxidase: F0344_14565, pdxH.
Pyridoxal <=> Pyridoxine. Pyridoxine + Oxygen <=> Pyridoxal + Hydrogen peroxide (R01711, EC 1.4.3.5). Catalysed by pyridoxamine 5'-phosphate oxidase: F0344_14565, pdxH.
(R)-S-Lactoylglutathione <=> (R)-Lactate. (R)-S-Lactoylglutathione + H2O <=> Glutathione + (R)-Lactate (R01736, EC 3.1.2.6). Catalysed by hydroxyacylglutathione hydrolase: F0344_31030.
O-Acetyl-L-homoserine <=> L-Homocysteine. O-Acetyl-L-homoserine + Thiosulfate + Thioredoxin + H+ <=> L-Homocysteine + Sulfite + Thioredoxin disulfide + Acetate (R02026). Catalysed by cystathionine gamma-synthase: F0344_12695.
Imidazole-4-acetaldehyde <=> Imidazole-4-acetate. Imidazole-4-acetaldehyde + NAD+ + H2O <=> Imidazole-4-acetate + NADH + H+ (R04065, EC 1.2.1.3). Catalysed by aldehyde dehydrogenase (NAD+): F0344_12870, F0344_20130, F0344_26720, F0344_29880, F0344_31245.
Mannitol <=> D-Mannitol 1-phosphate. D-Mannitol 1-phosphate + H2O <=> Mannitol + Orthophosphate (R02167, EC 3.1.3.22). Catalysed by mannitol-1-/sugar-/sorbitol-6-phosphatase: F0344_26530.
Nicotinamide-beta-riboside <=> Nicotinamide. Nicotinamide-beta-riboside + Orthophosphate <=> Nicotinamide + alpha-D-Ribose 1-phosphate (R02294, EC 2.4.2.1). Catalysed by purine-nucleoside phosphorylase: F0344_12845.
Nicotinamide-beta-riboside <=> Nicotinamide D-ribonucleotide. Nicotinamide D-ribonucleotide + H2O <=> Nicotinamide-beta-riboside + Orthophosphate (R02323, EC 3.1.3.5). Catalysed by 5'-nucleotidase: F0344_15935; 5'-nucleotidase: F0344_23185.
Nicotinamide D-ribonucleotide <=> NAD+. NAD+ + H2O <=> AMP + Nicotinamide D-ribonucleotide (R00103, EC 3.6.1.22). Catalysed by NAD+ diphosphatase: nudC.
Nicotinamide D-ribonucleotide <=> NAD+. ATP + Nicotinamide D-ribonucleotide <=> Diphosphate + NAD+ (R00137, EC 2.7.7.1, 2.7.7.18). Catalysed by nicotinate-nucleotide adenylyltransferase: F0344_25120; HTH-type transcriptional regulator, transcriptional repressor of NAD biosynthesis genes: F0344_29565.
Nicotinamide D-ribonucleotide <=> Nicotinate D-ribonucleotide. Nicotinamide D-ribonucleotide + H2O <=> Nicotinate D-ribonucleotide + Ammonia (R02322, EC 3.5.1.42). Catalysed by nicotinamide-nucleotide amidase: F0344_08205.
Nicotinamide-beta-riboside <=> Nicotinamide D-ribonucleotide. ATP + Nicotinamide-beta-riboside <=> ADP + Nicotinamide D-ribonucleotide (R02324, EC 2.7.1.22). Catalysed by HTH-type transcriptional regulator, transcriptional repressor of NAD biosynthesis genes: F0344_29565.
Deoxycytidine <=> Deoxyuridine. Deoxycytidine + H2O <=> Deoxyuridine + Ammonia (R02485, EC 3.5.4.5). Catalysed by cytidine deaminase: F0344_12975.
Deoxyuridine <=> dUMP. ATP + Deoxyuridine <=> ADP + dUMP (R02099, EC 2.7.1.21). Catalysed by thymidine kinase: F0344_06925.
Deoxyuridine <=> dUMP. dUMP + H2O <=> Deoxyuridine + Orthophosphate (R02102, EC 3.1.3.5). Catalysed by 5'-nucleotidase: F0344_15935; 5'-nucleotidase: F0344_23185.
Deoxyuridine <=> Uracil. Deoxyuridine + Orthophosphate <=> Uracil + 2-Deoxy-D-ribose 1-phosphate (R02484, EC 2.4.2.4, 2.4.2.1). Catalysed by thymidine phosphorylase: F0344_12970; purine-nucleoside phosphorylase: F0344_12845.
beta-D-Fructose 6-phosphate <=> alpha-D-Glucose 6-phosphate. alpha-D-Glucose 6-phosphate <=> beta-D-Fructose 6-phosphate (R02740, EC 5.3.1.9). Catalysed by glucose-6-phosphate isomerase: F0344_28705.
2-Deoxy-D-ribose 5-phosphate <=> D-Glyceraldehyde 3-phosphate. 2-Deoxy-D-ribose 5-phosphate <=> D-Glyceraldehyde 3-phosphate + Acetaldehyde (R01066, EC 4.1.2.4). Catalysed by deoxyribose-phosphate aldolase: deoC (F0344_12865).
2-Deoxy-D-ribose 5-phosphate <=> Deoxyribose. 2-Deoxy-D-ribose 5-phosphate + ADP <=> Deoxyribose + ATP (R02750, EC 2.7.1.15). Catalysed by ribokinase: F0344_03385, rbsK.
3-Oxoacyl-[acyl-carrier protein] <=> (3R)-3-Hydroxyacyl-[acyl-carrier protein]. (3R)-3-Hydroxyacyl-[acyl-carrier protein] + NADP+ <=> 3-Oxoacyl-[acyl-carrier protein] + NADPH + H+ (R02767, EC 1.1.1.100). Catalysed by 3-oxoacyl-[acyl-carrier protein] reductase: F0344_04345, F0344_08190, F0344_11630, F0344_15025, F0344_20895, F0344_26000, F0344_29190, fabG, F0344_31715.
UDP-N-acetylmuramoyl-L-alanyl-gamma-D-glutamyl-L-lysine <=> UDPMurNAc(oyl-L-Ala-D-gamma-Glu-L-Lys-D-Ala-D-Ala). ATP + UDP-N-acetylmuramoyl-L-alanyl-gamma-D-glutamyl-L-lysine + D-Alanyl-D-alanine <=> ADP + Orthophosphate + UDPMurNAc(oyl-L-Ala-D-gamma-Glu-L-Lys-D-Ala-D-Ala) (R04573, EC 6.3.2.10). Catalysed by UDP-N-acetylmuramoyl-tripeptide--D-alanyl-D-alanine ligase: murF.
UDPMurNAc(oyl-L-Ala-D-gamma-Glu-L-Lys-D-Ala-D-Ala) <=> MurAc(oyl-L-Ala-D-gamma-Glu-L-Lys-D-Ala-D-Ala)-diphospho-undecaprenol. UDPMurNAc(oyl-L-Ala-D-gamma-Glu-L-Lys-D-Ala-D-Ala) + di-trans,poly-cis-Undecaprenyl phosphate <=> UMP + MurAc(oyl-L-Ala-D-gamma-Glu-L-Lys-D-Ala-D-Ala)-diphospho-undecaprenol (R05629, EC 2.7.8.13). Catalysed by phospho-N-acetylmuramoyl-pentapeptide-transferase: F0344_27945.
MurAc(oyl-L-Ala-D-gamma-Glu-L-Lys-D-Ala-D-Ala)-diphospho-undecaprenol <=> Undecaprenyl-diphospho-N-acetylmuramoyl-(N-acetylglucosamine)-L-alanyl-gamma-D-glutamyl-L-lysyl-D-alanyl-D-alanine. MurAc(oyl-L-Ala-D-gamma-Glu-L-Lys-D-Ala-D-Ala)-diphospho-undecaprenol + UDP-N-acetyl-alpha-D-glucosamine <=> Undecaprenyl-diphospho-N-acetylmuramoyl-(N-acetylglucosamine)-L-alanyl-gamma-D-glutamyl-L-lysyl-D-alanyl-D-alanine + UDP (R05662, EC 2.4.1.227). Catalysed by UDP-N-acetylglucosamine--N-acetylmuramyl-(pentapeptide) pyrophosphoryl-undecaprenol N-acetylglucosamine transferase: murG.
Undecaprenyl-diphospho-N-acetylmuramoyl-(N-acetylglucosamine)-L-alanyl-gamma-D-glutamyl-L-lysyl-D-alanyl-D-alanine <=> Undecaprenyl-diphospho-N-acetylmuramoyl-(N-acetylglucosamine)-L-alanyl-D-isoglutaminyl-L-lysyl-D-alanyl-D-alanine. ATP + Undecaprenyl-diphospho-N-acetylmuramoyl-(N-acetylglucosamine)-L-alanyl-gamma-D-glutamyl-L-lysyl-D-alanyl-D-alanine + Ammonia <=> ADP + Orthophosphate + Undecaprenyl-diphospho-N-acetylmuramoyl-(N-acetylglucosamine)-L-alanyl-D-isoglutaminyl-L-lysyl-D-alanyl-D-alanine (R05030, EC 6.3.5.13). Catalysed by lipid II isoglutaminyl synthase (glutamine-hydrolysing): F0344_32155; lipid II isoglutaminyl synthase (glutamine-hydrolysing): F0344_32160.
XTP <=> Xanthosine 5'-phosphate. XTP + H2O <=> Xanthosine 5'-phosphate + Diphosphate (R02720, EC 3.6.1.66). Catalysed by XTP/dITP diphosphohydrolase: rdgB.
Pantetheine <=> Pantetheine 4'-phosphate. ATP + Pantetheine <=> ADP + Pantetheine 4'-phosphate (R02971, EC 2.7.1.33). Catalysed by type I pantothenate kinase: F0344_13770; type III pantothenate kinase: F0344_20310.
UDP-N-acetylmuramoyl-L-alanine <=> UDP-N-acetylmuramate. ATP + UDP-N-acetylmuramate + L-Alanine <=> ADP + Orthophosphate + UDP-N-acetylmuramoyl-L-alanine (R03193, EC 6.3.2.8). Catalysed by UDP-N-acetylmuramate--alanine ligase: F0344_05430.
O-Acetyl-L-homoserine <=> L-Cystathionine. O-Acetyl-L-homoserine + L-Cysteine <=> L-Cystathionine + Acetate (R03217, EC 2.5.1.48). Catalysed by cystathionine gamma-synthase: F0344_12695.
4-Trimethylammoniobutanal <=> 4-Trimethylammoniobutanoate. 4-Trimethylammoniobutanal + NAD+ + H2O <=> 4-Trimethylammoniobutanoate + NADH + H+ (R03283, EC 1.2.1.3). Catalysed by aldehyde dehydrogenase (NAD+): F0344_12870, F0344_20130, F0344_26720, F0344_29880, F0344_31245.
2-Carboxy-2,5-dihydro-5-oxofuran-2-acetate <=> 2-Oxo-2,3-dihydrofuran-5-acetate. 2-Carboxy-2,5-dihydro-5-oxofuran-2-acetate <=> 2-Oxo-2,3-dihydrofuran-5-acetate + CO2 (R03470, EC 4.1.1.44). Catalysed by 3-oxoadipate enol-lactonase / 4-carboxymuconolactone decarboxylase: F0344_04205.
2',3'-Cyclic AMP <=> 3'-AMP. 2',3'-Cyclic AMP + H2O <=> 3'-AMP (R03537, EC 3.1.4.16). Catalysed by 2',3'-cyclic-nucleotide 2'-phosphodiesterase / 3'-nucleotidase: F0344_28400.
3'-AMP <=> Adenosine. 3'-AMP + H2O <=> Adenosine + Orthophosphate (R01562, EC 3.1.3.6). Catalysed by 2',3'-cyclic-nucleotide 2'-phosphodiesterase / 3'-nucleotidase: F0344_28400.
2',3'-Cyclic UMP <=> 3'-UMP. 2',3'-Cyclic UMP + H2O <=> 3'-UMP (R03538, EC 3.1.4.16). Catalysed by 2',3'-cyclic-nucleotide 2'-phosphodiesterase / 3'-nucleotidase: F0344_28400.
3'-UMP <=> Uridine. 3'-UMP + H2O <=> Uridine + Orthophosphate (R01877, EC 3.1.3.6). Catalysed by 2',3'-cyclic-nucleotide 2'-phosphodiesterase / 3'-nucleotidase: F0344_28400.
Carbamate <=> Carbamoyl phosphate. ATP + Carbamate <=> ADP + Carbamoyl phosphate (R01395, EC 2.7.2.2, 6.3.5.5). Catalysed by carbamate kinase: arcC; carbamoyl-phosphate synthase large subunit: carB; carbamoyl-phosphate synthase small subunit: carA.
D-Allose 6-phosphate <=> D-Allulose 6-phosphate (R09030, EC 5.3.1.6). Catalysed by ribose 5-phosphate isomerase B: F0344_24820.
L-Selenocysteine <=> L-Alanine + Hydrogen selenide. L-Selenocysteine + Reduced acceptor <=> Hydrogen selenide + L-Alanine + Acceptor (R03599, EC 4.4.1.16). Catalysed by cysteine desulfurase / selenocysteine lyase: sufS (F0344_28810).
5,6-Dihydroxyindole <=> Indole-5,6-quinone. 2 5,6-Dihydroxyindole + Oxygen <=> 2 Indole-5,6-quinone + 2 H2O (R04884, EC 1.14.18.1). Catalysed by tyrosinase: F0344_06005.
2-Dehydro-3-deoxy-L-fuconate <=> L-Fuconate. L-Fuconate <=> 2-Dehydro-3-deoxy-L-fuconate + H2O (R03688, EC 4.2.1.68). Catalysed by L-fuconate dehydratase: F0344_30160.
Phylloquinone <=> Phylloquinol. Phylloquinone + NADH + H+ <=> Phylloquinol + NAD+ (R03816, EC 1.6.5.2). Catalysed by NAD(P)H dehydrogenase (quinone): F0344_10650.
Glutaminyl-tRNA <=> L-Glutamyl-tRNA(Gln). Glutaminyl-tRNA + L-Glutamate + Orthophosphate + ADP <=> L-Glutamyl-tRNA(Gln) + L-Glutamine + ATP + H2O (R03905, EC 6.3.5.7). Catalysed by aspartyl-tRNA(Asn)/glutamyl-tRNA(Gln) amidotransferase subunit A: gatA (F0344_09315); aspartyl-tRNA(Asn)/glutamyl-tRNA(Gln) amidotransferase subunit B: gatB (F0344_09305); aspartyl-tRNA(Asn)/glutamyl-tRNA(Gln) amidotransferase subunit C: gatC (F0344_09320).
2',3'-Cyclic CMP <=> 3'-CMP. 2',3'-Cyclic CMP + H2O <=> 3'-CMP (R03929, EC 3.1.4.16). Catalysed by 2',3'-cyclic-nucleotide 2'-phosphodiesterase / 3'-nucleotidase: F0344_28400.
3'-CMP <=> Cytidine. 3'-CMP + H2O <=> Cytidine + Orthophosphate (R02370, EC 3.1.3.6). Catalysed by 2',3'-cyclic-nucleotide 2'-phosphodiesterase / 3'-nucleotidase: F0344_28400.
2-Hydroxyglutarate <=> 2-Hydroxyglutaryl-CoA. Acetyl-CoA + 2-Hydroxyglutarate <=> Acetate + 2-Hydroxyglutaryl-CoA (R04000, EC 2.8.3.12). Catalysed by glutaconate CoA-transferase, subunit A: F0344_04975; glutaconate CoA-transferase, subunit B: F0344_04980.
3-Hydroxyisovaleryl-CoA <=> 3-Methylcrotonyl-CoA. 3-Hydroxyisovaleryl-CoA <=> 3-Methylcrotonyl-CoA + H2O (R04137, EC 4.2.1.17). Catalysed by enoyl-CoA hydratase: F0344_09545, F0344_11625; 3-hydroxyacyl-CoA dehydrogenase / enoyl-CoA hydratase / 3-hydroxybutyryl-CoA epimerase: F0344_02845.
Globoside <=> alpha-D-Galactosyl-(1->4)-beta-D-galactosyl-(1->4)-beta-D-glucosyl-(1<->1)-ceramide. alpha-D-Galactosyl-(1->4)-beta-D-galactosyl-(1->4)-beta-D-glucosyl-(1<->1)-ceramide + N-Acetyl-D-galactosamine <=> Globoside + H2O (R04184, EC 3.2.1.52). Catalysed by hexosaminidase: F0344_13190, F0344_22690.
(2S,3S)-3-Hydroxy-2-methylbutanoyl-CoA <=> 2-Methylacetoacetyl-CoA. (2S,3S)-3-Hydroxy-2-methylbutanoyl-CoA + NAD+ <=> 2-Methylacetoacetyl-CoA + NADH + H+ (R04203, EC 1.1.1.35). Catalysed by 3-hydroxyacyl-CoA dehydrogenase / enoyl-CoA hydratase / 3-hydroxybutyryl-CoA epimerase: F0344_02845.
(2S,3S)-3-Hydroxy-2-methylbutanoyl-CoA <=> 2-Methylbut-2-enoyl-CoA. (2S,3S)-3-Hydroxy-2-methylbutanoyl-CoA <=> 2-Methylbut-2-enoyl-CoA + H2O (R04204, EC 4.2.1.17). Catalysed by enoyl-CoA hydratase: F0344_09545, F0344_11625; 3-hydroxyacyl-CoA dehydrogenase / enoyl-CoA hydratase / 3-hydroxybutyryl-CoA epimerase: F0344_02845.
2-Methylbut-2-enoyl-CoA <=> (S)-2-Methylbutanoyl-CoA. (S)-2-Methylbutanoyl-CoA + Acceptor <=> 2-Methylbut-2-enoyl-CoA + Reduced acceptor (R03172, EC 1.3.8.5, 1.3.8.7). Catalysed by acyl-CoA dehydrogenase: F0344_06140, F0344_29965; short-chain 2-methylacyl-CoA dehydrogenase: F0344_23460.
O-1-Alk-1-enyl-2-acyl-sn-glycero-3-phosphoethanolamine <=> 1-Alkenyl-2-acylglycerol. O-1-Alk-1-enyl-2-acyl-sn-glycero-3-phosphoethanolamine + H2O <=> 1-Alkenyl-2-acylglycerol + Ethanolamine phosphate (R07381, EC 3.1.4.3). Catalysed by phospholipase C: F0344_09300.
N-Acetyl-D-galactosaminyl-(N-acetylneuraminyl)-D-galactosyl-D-glucosylceramide <=> GM3. N-Acetyl-D-galactosaminyl-(N-acetylneuraminyl)-D-galactosyl-D-glucosylceramide + H2O <=> GM3 + N-Acetyl-D-galactosamine (R04586, EC 3.2.1.52). Catalysed by hexosaminidase: F0344_13190, F0344_22690.
GM3 <=> Lactosylceramide. Lactosylceramide + N-Acetylneuraminate <=> GM3 + H2O (R03491, EC 3.2.1.18). Catalysed by sialidase-1: F0344_25700.
Phenylpropanoate <=> cis-3-(Carboxy-ethyl)-3,5-cyclo-hexadiene-1,2-diol. Phenylpropanoate + Oxygen + NADH + H+ <=> cis-3-(Carboxy-ethyl)-3,5-cyclo-hexadiene-1,2-diol + NAD+ (R06782, EC 1.14.12.19). Catalysed by 3-phenylpropionate/trans-cinnamate dioxygenase ferredoxin reductase component: F0344_25550, F0344_27835; 3-phenylpropionate/trans-cinnamate dioxygenase ferredoxin component: F0344_28800.
5-Hydroxyindoleacetaldehyde <=> 5-Hydroxyindoleacetate. 5-Hydroxyindoleacetaldehyde + NAD+ + H2O <=> 5-Hydroxyindoleacetate + H+ + NADH (R04903, EC 1.2.1.3). Catalysed by aldehyde dehydrogenase (NAD+): F0344_12870, F0344_20130, F0344_26720, F0344_29880, F0344_31245.
Se-Methyl-L-selenocysteine <=> Methaneselenol. Se-Methyl-L-selenocysteine + H2O <=> Pyruvate + Ammonia + Methaneselenol (R09366, EC 4.4.1.1). Catalysed by cystathionine gamma-lyase: F0344_17600.
L-Selenocysteine <=> L-Selenocystathionine. O-Phosphorylhomoserine + L-Selenocysteine <=> L-Selenocystathionine + Orthophosphate (R04944, EC 2.5.1.48). Catalysed by cystathionine gamma-synthase: F0344_12695.
Selenohomocysteine <=> L-Selenomethionine. Selenohomocysteine + 5-Methyltetrahydropteroyltri-L-glutamate <=> L-Selenomethionine + Tetrahydropteroyltri-L-glutamate (R09365, EC 2.1.1.13). Catalysed by 5-methyltetrahydrofolate--homocysteine methyltransferase: metH.
L-Selenomethionine <=> Methaneselenol. L-Selenomethionine + H2O <=> Methaneselenol + Ammonia + 2-Oxobutanoate (R04770, EC 4.4.1.1, 4.4.1.11). Catalysed by cystathionine gamma-lyase: F0344_17600; methionine-gamma-lyase: F0344_31930.
L-Selenomethionine <=> Selenomethionyl-tRNA(Met). ATP + L-Selenomethionine + tRNA(Met) <=> AMP + Diphosphate + Selenomethionyl-tRNA(Met) (R04773, EC 6.1.1.10). Catalysed by methionyl-tRNA synthetase: F0344_18330, F0344_19240.
L-Selenocysteine <=> L-Selenocystathionine. O-Succinyl-L-homoserine + L-Selenocysteine <=> L-Selenocystathionine + Succinate (R04946, EC 2.5.1.48). Catalysed by cystathionine gamma-synthase: F0344_12695.
GA2 <=> Lactosylceramide. GA2 + H2O <=> Lactosylceramide + N-Acetyl-D-galactosamine (R03492, EC 3.2.1.52). Catalysed by hexosaminidase: F0344_13190, F0344_22690.
2',3'-Cyclic GMP <=> Guanosine 3'-phosphate. 2',3'-Cyclic GMP + H2O <=> Guanosine 3'-phosphate (R05135, EC 3.1.4.16). Catalysed by 2',3'-cyclic-nucleotide 2'-phosphodiesterase / 3'-nucleotidase: F0344_28400.
Guanosine 3'-phosphate <=> Guanosine. Guanosine 3'-phosphate + H2O <=> Guanosine + Orthophosphate (R02148, EC 3.1.3.6). Catalysed by 2',3'-cyclic-nucleotide 2'-phosphodiesterase / 3'-nucleotidase: F0344_28400.
trans-3-Chloroacrylic acid <=> trans-3-Chloroallyl aldehyde. trans-3-Chloroallyl aldehyde + H2O <=> trans-3-Chloroacrylic acid + 2 H+ (R05237, EC 1.2.1.3). Catalysed by aldehyde dehydrogenase (NAD+): F0344_12870, F0344_20130, F0344_26720, F0344_29880, F0344_31245.
trans-3-Chloroallyl aldehyde <=> trans-3-Chloro-2-propene-1-ol. trans-3-Chloro-2-propene-1-ol + NAD+ <=> trans-3-Chloroallyl aldehyde + NADH + H+ (R05233, EC 1.1.1.1). Catalysed by S-(hydroxymethyl)glutathione dehydrogenase / alcohol dehydrogenase: F0344_26870, F0344_29885; alcohol dehydrogenase, propanol-preferring: adhP.
trans-3-Chloro-2-propene-1-ol <=> trans-1,3-Dichloropropene. trans-1,3-Dichloropropene + H2O <=> trans-3-Chloro-2-propene-1-ol + Hydrochloric acid (R05367, EC 3.8.1.5). Catalysed by haloalkane dehalogenase: F0344_01215.
cis-3-Chloroacrylic acid <=> cis-3-Chloroallyl aldehyde. cis-3-Chloroallyl aldehyde + H2O <=> cis-3-Chloroacrylic acid + 2 H+ (R05238, EC 1.2.1.3). Catalysed by aldehyde dehydrogenase (NAD+): F0344_12870, F0344_20130, F0344_26720, F0344_29880, F0344_31245.
cis-3-Chloroallyl aldehyde <=> cis-3-Chloro-2-propene-1-ol. cis-3-Chloro-2-propene-1-ol + NAD+ <=> cis-3-Chloroallyl aldehyde + NADH + H+ (R05234, EC 1.1.1.1). Catalysed by S-(hydroxymethyl)glutathione dehydrogenase / alcohol dehydrogenase: F0344_26870, F0344_29885; alcohol dehydrogenase, propanol-preferring: adhP.
cis-3-Chloro-2-propene-1-ol <=> cis-1,3-Dichloropropene. cis-1,3-Dichloropropene + H2O <=> cis-3-Chloro-2-propene-1-ol + Hydrochloric acid (R05368, EC 3.8.1.5). Catalysed by haloalkane dehalogenase: F0344_01215.
Chloroacetic acid <=> Chloroacetaldehyde. Chloroacetaldehyde + NAD+ + H2O <=> Chloroacetic acid + NADH + H+ (R05286, EC 1.2.1.3). Catalysed by aldehyde dehydrogenase (NAD+): F0344_12870, F0344_20130, F0344_26720, F0344_29880, F0344_31245.
2-Chloroethanol <=> 1,2-Dichloroethane. 1,2-Dichloroethane + H2O <=> 2-Chloroethanol + Hydrochloric acid (R05284, EC 3.8.1.5). Catalysed by haloalkane dehalogenase: F0344_01215.
Adipate semialdehyde <=> Adipate. Adipate semialdehyde + NADP+ + H2O <=> Adipate + NADPH + H+ (R05099, EC 1.2.1.4). Catalysed by NADP-dependent aldehyde dehydrogenase: F0344_29005.
Cobalt-precorrin 3 <=> Cobalt-precorrin 4. Cobalt-precorrin 3 + S-Adenosyl-L-methionine <=> Cobalt-precorrin 4 + S-Adenosyl-L-homocysteine (R05809, EC 2.1.1.131). Catalysed by precorrin-2 C20-methyltransferase / precorrin-3B C17-methyltransferase: F0344_16760.
L-Allothreonine <=> Glycine. L-Allothreonine <=> Glycine + Acetaldehyde (R06171, EC 4.1.2.48). Catalysed by threonine aldolase: F0344_32620.
1D-chiro-Inositol <=> 1-Keto-D-chiro-inositol. 1D-chiro-Inositol + NAD+ <=> 1-Keto-D-chiro-inositol + NADH + H+ (R09951, EC 1.1.1.369). Catalysed by myo-inositol 2-dehydrogenase / D-chiro-inositol 1-dehydrogenase: F0344_04320.
Linamarin <=> Acetone cyanohydrin. Linamarin + H2O <=> Acetone cyanohydrin + beta-D-Glucose (R10040, EC 3.2.1.21). Catalysed by beta-glucosidase: F0344_03235, F0344_09155, F0344_26220; beta-glucosidase: F0344_11550, F0344_23360, F0344_34000.
Propan-2-ol <=> Acetone. Propan-2-ol + NAD+ <=> Acetone + NADH + H+ (R10703, EC 1.1.1.-). Catalysed by alcohol dehydrogenase: F0344_00960.
(S)-2-Aminobutanoate <=> 2-Oxobutanoate. (S)-2-Aminobutanoate + 2-Oxoglutarate <=> 2-Oxobutanoate + L-Glutamate (R10991, EC 2.6.1.42). Catalysed by branched-chain amino acid aminotransferase: F0344_09195, F0344_30840.
(S)-2-Aminobutanoate <=> gamma-L-Glutamyl-L-2-aminobutyrate. ATP + L-Glutamate + (S)-2-Aminobutanoate <=> ADP + Orthophosphate + gamma-L-Glutamyl-L-2-aminobutyrate (R10993, EC 6.3.2.2). Catalysed by glutamate---cysteine ligase: egtA.
Bilirubin <=> Biliverdin. Bilirubin + Oxidised coenzyme F420-(gamma-Glu)n <=> Biliverdin + Reduced coenzyme F420-(gamma-Glu)n (R12481, EC 1.3.98.-). Catalysed by F420H(2)-dependent biliverdin reductase: F0344_18880.
Daidzin <=> Daidzein. Daidzin + H2O <=> Daidzein + beta-D-Glucose (R13051, EC 3.2.1.21). Catalysed by beta-glucosidase: F0344_03235, F0344_09155, F0344_26220; beta-glucosidase: F0344_11550, F0344_23360, F0344_34000.
2-Aminoethylphosphonate <=> Phosphonoacetaldehyde. 2-Aminoethylphosphonate + Oxygen + H2O <=> Phosphonoacetaldehyde + Ammonia + Hydrogen peroxide (R13389, EC 1.5.3.27). Catalysed by 2-(methylaminoethyl)phosphonate oxidase: F0344_23150.
Acyl-[acyl-carrier protein] + Malonyl-[acyl-carrier protein] <=> 3-Oxoacyl-[acyl-carrier protein] + CO2 + Acyl-carrier protein (R02768, EC 2.3.1.179). Catalysed by 3-oxoacyl-[acyl-carrier-protein] synthase II: fabF.
1,3,4,6-Tetrachloro-1,4-cyclohexadiene + H2O <=> 2,4,5-Trichloro-2,5-cyclohexadiene-1-ol + Hydrochloric acid (R05369, EC 3.8.1.5). Catalysed by haloalkane dehalogenase: F0344_01215.
2,4,5-Trichloro-2,5-cyclohexadiene-1-ol + H2O <=> 2,5-Dichloro-2,5-cyclohexadiene-1,4-diol + Hydrochloric acid (R05370, EC 3.8.1.5). Catalysed by haloalkane dehalogenase: F0344_01215.

Other genes on the map
F0344_21720: acyl-CoA desaturase [K00507; EC 1.14.19.1]
atpB (F0344_09955): F0F1 ATP synthase subunit A [K02108]
F0344_09945: F0F1 ATP synthase subunit B [K02109]
atpE (F0344_09950): ATP synthase F0 subunit C [K02110]
F0344_09935: F0F1 ATP synthase subunit alpha [K02111; EC 7.1.2.2, 7.2.2.1]
atpD (F0344_09925): F0F1 ATP synthase subunit beta [K02112; EC 7.1.2.2, 7.2.2.1]
F0344_09940: F0F1 ATP synthase subunit delta [K02113]
F0344_09920: F0F1 ATP synthase subunit epsilon [K02114]
F0344_09930: F0F1 ATP synthase subunit gamma [K02115]
ctaD (F0344_00430): cytochrome c oxidase subunit I [K02274; EC 7.1.1.9]
ctaD (F0344_27615): cytochrome c oxidase subunit I [K02274; EC 7.1.1.9]
coxB (F0344_27610): cytochrome c oxidase subunit II [K02275; EC 7.1.1.9]
F0344_27635: heme-copper oxidase subunit III [K02276; EC 7.1.1.9]
nagB (F0344_10790): glucosamine-6-phosphate deaminase [K02564; EC 3.5.99.6]
F0344_27930: cell division protein [K03587; EC 3.4.16.4]
F0344_17020: oxidoreductase [K03885; EC 1.6.5.9]
F0344_21900: NAD(P)/FAD-dependent oxidoreductase [K03885; EC 1.6.5.9]
F0344_32225: NAD(P)/FAD-dependent oxidoreductase [K03885; EC 1.6.5.9]
F0344_27640: c-type cytochrome [K03889; EC 7.1.1.8]
F0344_27645: Rieske 2Fe-2S domain-containing protein [K03890; EC 7.1.1.8]
F0344_27650: ubiquinol-cytochrome c reductase cytochrome b subunit [K03891; EC 7.1.1.8]
F0344_10310: penicillin-binding protein 2 [K05364]
F0344_18025: penicillin-binding protein 2 [K05364]
F0344_11880: penicillin-binding protein [K05366; EC 2.4.99.28, 3.4.16.4]
mrdA (F0344_24940): penicillin-binding protein 2 [K05515; EC 3.4.16.4]
F0344_13265: DUF5136 domain-containing protein [K07258; EC 3.4.16.4]
F0344_18235: D-alanyl-D-alanine carboxypeptidase [K07258; EC 3.4.16.4]
F0344_21035: D-alanyl-D-alanine carboxypeptidase [K07258; EC 3.4.16.4]
dacB (F0344_20185): D-alanyl-D-alanine carboxypeptidase/D-alanyl-D-alanine-endopeptidase [K07259; EC 3.4.16.4, 3.4.21.-]
F0344_10075: phytanoyl-CoA dioxygenase family protein [K18562; EC 1.14.20.-]
F0344_15590: taurine catabolism dioxygenase TauD [K20157; EC 1.14.11.40]
F0344_25995: taurine catabolism dioxygenase TauD [K20157; EC 1.14.11.40]
F0344_34690: DUF1702 family protein [K21160]
F0344_34695: DUF1702 family protein [K21161]
F0344_34700: RNA-binding protein [K21162]
F0344_34705: enediyne biosynthesis protein [K21163]
F0344_34720: cytochrome P450 [K21164]
F0344_34735: regulator [K21165]
F0344_34740: FAD-dependent oxidoreductase [K21166]
F0344_34750: TIGR03084 family protein [K21167]
F0344_27620: cytochrome c oxidase subunit 4 [K27109; EC 7.1.1.9]

This pathway is Metabolic pathways - Streptomyces finlayi.
KEGG pathway sfiy01100

Modules complete in this genome
Valine/isoleucine biosynthesis, pyruvate => valine / 2-oxobutanoate => isoleucine (M00019)
Serine biosynthesis, glycerate-3P => serine (M00020)
GABA (gamma-Aminobutyrate) shunt (M00027)
Riboflavin biosynthesis, plants and bacteria, GTP => riboflavin/FMN/FAD (M00125)
C10-C20 isoprenoid biosynthesis, bacteria (M00364)
C10-C20 isoprenoid biosynthesis, archaea (M00365)
Histidine biosynthesis, PRPP => histidine (M00026)
Ornithine biosynthesis, glutamate => ornithine (M00028)
Methionine degradation (M00035)
De novo purine biosynthesis, PRPP + glutamine => IMP (M00048)
Adenine ribonucleotide biosynthesis, IMP => ADP,ATP (M00049)
Guanine ribonucleotide biosynthesis, IMP => GDP,GTP (M00050)
Pyrimidine ribonucleotide biosynthesis, UMP => UDP/UTP,CDP/CTP (M00052)
Ectoine biosynthesis, aspartate => ectoine (M00033)
Deoxyribonucleotide biosynthesis, ADP/GDP/CDP/UDP => dATP/dGTP/dCTP/dUTP (M00053)
beta-Oxidation, acyl-CoA synthesis (M00086)
Cysteine biosynthesis, homocysteine + serine => cysteine (M00338)
NADH:quinone oxidoreductase, prokaryotes (M00144)
Succinate dehydrogenase, prokaryotes (M00149)
Citrate cycle, first carbon oxidation, oxaloacetate => 2-oxoglutarate (M00010)
Citrate cycle, second carbon oxidation, 2-oxoglutarate => oxaloacetate (M00011)
Glycolysis, core module involving three-carbon compounds (M00002)
Gluconeogenesis, oxaloacetate => fructose-6P (M00003)
Pentose phosphate pathway (Pentose phosphate cycle) (M00004)
PRPP biosynthesis, ribose-5P => PRPP (M00005)
Pentose phosphate pathway, oxidative phase, glucose-6P => ribulose-5P (M00006)
Glycolysis (Embden-Meyerhof pathway), glucose => pyruvate (M00001)
NAD biosynthesis, aspartate => quinolinate => NAD (M00115)
Pentose phosphate pathway, non-oxidative phase, fructose-6P => ribose-5P (M00007)
Citrate cycle (TCA cycle, Krebs cycle) (M00009)
Proline biosynthesis, glutamate => proline (M00015)
Lysine biosynthesis, succinyl-DAP pathway, aspartate => lysine (M00016)
Threonine biosynthesis, aspartate => homoserine => threonine (M00018)
Coenzyme A biosynthesis, pantothenate => CoA (M00120)
Heme biosynthesis, plants and bacteria, glutamate => heme (M00121)
Biotin biosynthesis, pimeloyl-ACP/CoA => biotin (M00123)
Clavaminate biosynthesis, arginine + glyceraldehyde-3P => clavaminate (M00674)
C5 isoprenoid biosynthesis, non-mevalonate pathway (M00096)
Lycopene biosynthesis, geranylgeranyl-PP => lycopene (M00097)
Propanoyl-CoA metabolism, propanoyl-CoA => succinyl-CoA (M00741)
Assimilatory sulfate reduction, sulfate => H2S (M00176)
Purine degradation, xanthine => urea (M00546)
Cytochrome bc1 complex respiratory unit (M00151)
Cytochrome c oxidase, prokaryotes (M00155)
UDP-Glc biosynthesis, Glc => UDP-Glc (M00549)
Glycine cleavage system (M00621)
Galactose degradation, Leloir pathway, galactose => alpha-D-glucose-1P (M00632)
UDP-Gal biosynthesis, Gal => UDP-Gal (M00554)
Dissimilatory nitrate reduction, nitrate => ammonia (M00530)
Isoleucine biosynthesis, threonine => 2-oxobutanoate => isoleucine (M00570)
F-type ATPase, prokaryotes and chloroplasts (M00157)
Phosphate acetyltransferase-acetate kinase pathway, acetyl-CoA => acetate (M00579)
Leucine biosynthesis, 2-oxoisovalerate => 2-oxoisocaproate (M00432)
CAM (Crassulacean acid metabolism), dark (M00168)
Pyruvate oxidation, pyruvate => acetyl-CoA (M00307)
beta-Oxidation (M00087)
Phosphatidylethanolamine (PE) biosynthesis, PA => PS => PE (M00093)
9-membered enediyne core biosynthesis, malonyl-CoA => 3-hydroxyhexadeca-4,6,8,10,12,14-hexaenoyl-ACP => 9-membered enediyne core (M00824)
Arginine biosynthesis, ornithine => arginine (M00844)
Siroheme biosynthesis, glutamyl-tRNA => siroheme (M00846)
Lipoic acid biosynthesis, plants and bacteria, octanoyl-ACP => dihydrolipoyl-E2/H (M00881)
Pyrimidine deoxyribonucleotide biosynthesis, UDP => dTTP (M00938)
Proline degradation, proline => glutamate (M00970)
Proline metabolism (M00972)
Heme biosynthesis, bacteria, glutamyl-tRNA => coproporphyrin III => heme (M00926)
UDP-GlcNAc biosynthesis, prokaryotes, Fru-6P => UDP-GlcNAc (M00909)
Adenine ribonucleotide degradation, AMP => Urate (M00958)
Pyridoxal phosphate biosynthesis, R5P + glyceraldehyde-3P + glutamine => pyridoxal-P (M00916)
Menaquinone biosynthesis, futalosine pathway (M00930)
UDP-MurNAc biosynthesis, Fru-6P => UDP-MurNAc (M00995)
GDP-L-Fuc biosynthesis, GDP-Man => GDP-L-Fuc (M01016)
Deferoxamine biosynthesis, lysine => deferoxamine E/B (M01053)
Ornithine-ammonia cycle (M00978)
GDP-Man biosynthesis, Fru-6P => GDP-Man (M01000)
